A KEGG organism pathway
Organism: Klebsiella pneumoniae Kp52.145 (Prokaryotes > Bacteria > Enterobacteria > Klebsiella)
Projected from a reference pathway through KEGG orthologs, so not all of it need apply to this organism.

[Reaction sequence 1]
(1) D-Fructose 6-phosphate => D-Glucosamine 6-phosphate. L-Glutamine + D-Fructose 6-phosphate <=> L-Glutamate + D-Glucosamine 6-phosphate (R00768, EC 2.6.1.16). Catalysed by glutamine---fructose-6-phosphate transaminase (isomerizing): glmS (BN49_5073).
(2) D-Glucosamine 6-phosphate => alpha-D-Glucosamine 1-phosphate. alpha-D-Glucosamine 1-phosphate <=> D-Glucosamine 6-phosphate (R02060, EC 5.4.2.10). Catalysed by phosphoglucosamine mutase: glmM (BN49_0533).
(3) alpha-D-Glucosamine 1-phosphate => N-Acetyl-alpha-D-glucosamine 1-phosphate. Acetyl-CoA + alpha-D-Glucosamine 1-phosphate <=> CoA + N-Acetyl-alpha-D-glucosamine 1-phosphate (R05332, EC 2.3.1.157). Catalysed by bifunctional UDP-N-acetylglucosamine pyrophosphorylase / glucosamine-1-phosphate N-acetyltransferase: glmU (BN49_5072).
(4) N-Acetyl-alpha-D-glucosamine 1-phosphate => UDP-N-acetyl-alpha-D-glucosamine. UTP + N-Acetyl-alpha-D-glucosamine 1-phosphate <=> Diphosphate + UDP-N-acetyl-alpha-D-glucosamine (R00416, EC 2.7.7.23). Catalysed by bifunctional UDP-N-acetylglucosamine pyrophosphorylase / glucosamine-1-phosphate N-acetyltransferase: glmU.
(5) UDP-N-acetyl-alpha-D-glucosamine => UDP-N-acetyl-3-(1-carboxyvinyl)-D-glucosamine. Phosphoenolpyruvate + UDP-N-acetyl-alpha-D-glucosamine <=> UDP-N-acetyl-3-(1-carboxyvinyl)-D-glucosamine + Orthophosphate (R00660, EC 2.5.1.7). Catalysed by UDP-N-acetylglucosamine 1-carboxyvinyltransferase: murA (BN49_0521).
(6) UDP-N-acetyl-3-(1-carboxyvinyl)-D-glucosamine => UDP-N-acetylmuramate. UDP-N-acetylmuramate + NAD+ <=> UDP-N-acetyl-3-(1-carboxyvinyl)-D-glucosamine + NADH + H+ (R03191, EC 1.3.1.98). Catalysed by UDP-N-acetylmuramate dehydrogenase: murB (BN49_4486). Alternatively: UDP-N-acetylmuramate + NADP+ <=> UDP-N-acetyl-3-(1-carboxyvinyl)-D-glucosamine + NADPH + H+ (R03192, EC 1.3.1.98). Catalysed by UDP-N-acetylmuramate dehydrogenase: murB.

[Reaction sequence 2]
(1) Sedoheptulose 7-phosphate <=> D-glycero-beta-D-manno-Heptose 7-phosphate (R05645, EC 5.3.1.28). Catalysed by D-sedoheptulose 7-phosphate isomerase: gmhA (BN49_1204).
(2) D-glycero-beta-D-manno-Heptose 7-phosphate => D-glycero-beta-D-manno-Heptose 1,7-bisphosphate. ATP + D-glycero-beta-D-manno-Heptose 7-phosphate <=> ADP + D-glycero-beta-D-manno-Heptose 1,7-bisphosphate (R05646, EC 2.7.1.167). Catalysed by D-beta-D-heptose 7-phosphate kinase / D-beta-D-heptose 1-phosphate adenosyltransferase: hldE (BN49_0651).
(3) D-glycero-beta-D-manno-Heptose 1,7-bisphosphate => D-glycero-beta-D-manno-Heptose 1-phosphate. D-glycero-beta-D-manno-Heptose 1,7-bisphosphate + H2O <=> D-glycero-beta-D-manno-Heptose 1-phosphate + Orthophosphate (R05647, EC 3.1.3.82). Catalysed by D-glycero-D-manno-heptose 1,7-bisphosphate phosphatase: gmhB (BN49_4124).
(4) D-glycero-beta-D-manno-Heptose 1-phosphate => ADP-D-glycero-beta-D-manno-heptose. ATP + D-glycero-beta-D-manno-Heptose 1-phosphate <=> Diphosphate + ADP-D-glycero-beta-D-manno-heptose (R05644, EC 2.7.7.70). Catalysed by D-beta-D-heptose 7-phosphate kinase / D-beta-D-heptose 1-phosphate adenosyltransferase: hldE.
(5) ADP-D-glycero-beta-D-manno-heptose <=> ADP-L-glycero-beta-D-manno-heptose (R05176, EC 5.1.3.20). Catalysed by ADP-L-glycero-D-manno-heptose 6-epimerase: hldD (BN49_0149).

[Reaction sequence 3]
(1) D-Ribulose 5-phosphate => D-Arabinose 5-phosphate. D-Arabinose 5-phosphate <=> D-Ribulose 5-phosphate (R01530, EC 5.3.1.13). Catalysed by arabinose-5-phosphate isomerase: unnamed protein product (BN49_0513).
(2) D-Arabinose 5-phosphate => 3-Deoxy-D-manno-octulosonate 8-phosphate. 3-Deoxy-D-manno-octulosonate 8-phosphate + Orthophosphate <=> Phosphoenolpyruvate + D-Arabinose 5-phosphate + H2O (R03254, EC 2.5.1.55). Catalysed by 2-dehydro-3-deoxyphosphooctonate aldolase (KDO 8-P synthase): kdsA (BN49_3338).
(3) 3-Deoxy-D-manno-octulosonate 8-phosphate => 3-Deoxy-D-manno-octulosonate. 3-Deoxy-D-manno-octulosonate 8-phosphate + H2O <=> 3-Deoxy-D-manno-octulosonate + Orthophosphate (R03350, EC 3.1.3.45). Catalysed by 3-deoxy-D-manno-octulosonate 8-phosphate phosphatase (KDO 8-P phosphatase): unnamed protein product (BN49_0512).
(4) 3-Deoxy-D-manno-octulosonate => CMP-3-deoxy-D-manno-octulosonate. CTP + 3-Deoxy-D-manno-octulosonate <=> Diphosphate + CMP-3-deoxy-D-manno-octulosonate (R03351, EC 2.7.7.38). Catalysed by 3-deoxy-manno-octulosonate cytidylyltransferase (CMP-KDO synthetase): kdsB (BN49_2044).

[Reaction sequence 4]
(1) UDP-glucose => UDP-glucuronate. UDP-glucose + H2O + 2 NAD+ <=> UDP-glucuronate + 2 NADH + 2 H+ (R00286, EC 1.1.1.22). Catalysed by UDPglucose 6-dehydrogenase: ugd (BN49_3712).
(2) UDP-glucuronate => UDP-L-Ara4O. UDP-glucuronate + NAD+ <=> UDP-L-Ara4O + CO2 + NADH + H+ (R07658, EC 1.1.1.305). Catalysed by UDP-4-amino-4-deoxy-L-arabinose formyltransferase / UDP-glucuronic acid dehydrogenase (UDP-4-keto-hexauronic acid decarboxylating): arnA (BN49_0272).
(3) UDP-L-Ara4O => UDP-L-Ara4N. UDP-L-Ara4O + L-Glutamate <=> UDP-L-Ara4N + 2-Oxoglutarate (R07659, EC 2.6.1.87). Catalysed by UDP-4-amino-4-deoxy-L-arabinose-oxoglutarate aminotransferase: arnB (BN49_0270).
(4) UDP-L-Ara4N => UDP-L-Ara4FN. 10-Formyltetrahydrofolate + UDP-L-Ara4N <=> Tetrahydrofolate + UDP-L-Ara4FN (R07660, EC 2.1.2.13). Catalysed by UDP-4-amino-4-deoxy-L-arabinose formyltransferase / UDP-glucuronic acid dehydrogenase (UDP-4-keto-hexauronic acid decarboxylating): arnA.
(5) UDP-L-Ara4FN => Undecaprenyl phosphate alpha-L-Ara4FN. UDP-L-Ara4FN + di-trans,poly-cis-Undecaprenyl phosphate <=> Undecaprenyl phosphate alpha-L-Ara4FN + UDP (R07661, EC 2.4.2.53). Catalysed by undecaprenyl-phosphate 4-deoxy-4-formamido-L-arabinose transferase: arnC (BN49_0271).
(6) Undecaprenyl phosphate alpha-L-Ara4FN => Undecaprenyl phosphate alpha-L-Ara4N. Undecaprenyl phosphate alpha-L-Ara4FN + H2O <=> Undecaprenyl phosphate alpha-L-Ara4N + Formate (R07662, EC 3.5.1.-). Catalysed by undecaprenyl phosphate-alpha-L-ara4FN deformylase: arnD (BN49_0273).

[Reaction sequence 5]
(1) D-Glucose 1-phosphate => dTDP-glucose. dTTP + D-Glucose 1-phosphate <=> Diphosphate + dTDP-glucose (R02328, EC 2.7.7.24). Catalysed by glucose-1-phosphate thymidylyltransferase: rffH (BN49_4570).
(2) dTDP-glucose => dTDP-4-oxo-6-deoxy-D-glucose. dTDP-glucose <=> dTDP-4-oxo-6-deoxy-D-glucose + H2O (R06513, EC 4.2.1.46). Catalysed by dTDP-glucose 4,6-dehydratase: rffG (BN49_4571).
(3) dTDP-4-oxo-6-deoxy-D-glucose => dTDP-4-amino-4,6-dideoxy-D-galactose. dTDP-4-amino-4,6-dideoxy-D-galactose + 2-Oxoglutarate <=> dTDP-4-oxo-6-deoxy-D-glucose + L-Glutamate (R04438, EC 2.6.1.59). Catalysed by dTDP-4-amino-4,6-dideoxygalactose transaminase: rffA (BN49_4568).
(4) dTDP-4-amino-4,6-dideoxy-D-galactose => dTDP-4-acetamido-4,6-dideoxy-alpha-D-galactose. Acetyl-CoA + dTDP-4-amino-4,6-dideoxy-D-galactose <=> CoA + dTDP-4-acetamido-4,6-dideoxy-alpha-D-galactose (R10142, EC 2.3.1.210). Catalysed by dTDP-4-amino-4,6-dideoxy-D-galactose acyltransferase: rffC (BN49_4569).

[Reaction sequence 6]
(1) alpha-D-Glucose => alpha-D-Glucose 6-phosphate. ATP + alpha-D-Glucose <=> ADP + alpha-D-Glucose 6-phosphate (R01786, EC 2.7.1.2). Catalysed by glucokinase: glk (BN49_3954).
(2) alpha-D-Glucose 6-phosphate => D-Glucose 1-phosphate. D-Glucose 1-phosphate <=> alpha-D-Glucose 6-phosphate (R00959, EC 5.4.2.2). Catalysed by phosphoglucomutase: pgm (BN49_1765).
(3) D-Glucose 1-phosphate => UDP-glucose. UTP + D-Glucose 1-phosphate <=> Diphosphate + UDP-glucose (R00289, EC 2.7.7.9). Catalysed by UTP--glucose-1-phosphate uridylyltransferase: galU (BN49_3311), galF (BN49_3731).

[Reaction sequence 7]
(1) D-Fructose 6-phosphate <=> D-Mannose 6-phosphate. D-Mannose 6-phosphate <=> D-Fructose 6-phosphate (R00772, EC 5.3.1.8). Catalysed by mannose-6-phosphate isomerase: manA (BN49_2577).
(2) D-Mannose 6-phosphate <=> D-Mannose 1-phosphate (R01818, EC 5.4.2.8). Catalysed by phosphomannomutase: manB (BN49_3713).
(3) D-Mannose 1-phosphate => GDP-mannose. GTP + D-Mannose 1-phosphate <=> Diphosphate + GDP-mannose (R00885, EC 2.7.7.13). Catalysed by mannose-1-phosphate guanylyltransferase: manC (BN49_3714).

[Reaction sequence 8]
(1) alpha-D-Galactose => alpha-D-Galactose 1-phosphate. ATP + alpha-D-Galactose <=> ADP + alpha-D-Galactose 1-phosphate (R01092, EC 2.7.1.6). Catalysed by galactokinase: gal1 (BN49_1809).
(2) alpha-D-Galactose 1-phosphate => UDP-alpha-D-galactose. UDP-glucose + alpha-D-Galactose 1-phosphate <=> D-Glucose 1-phosphate + UDP-alpha-D-galactose (R00955, EC 2.7.7.12). Catalysed by UDPglucose--hexose-1-phosphate uridylyltransferase: galT (BN49_1810).

[Reaction sequence 9]
(1) UDP-N-acetyl-alpha-D-glucosamine <=> UDP-N-acetyl-D-mannosamine (R00420, EC 5.1.3.14). Catalysed by UDP-N-acetylglucosamine 2-epimerase (non-hydrolysing): wecB (BN49_4573).
(2) UDP-N-acetyl-D-mannosamine => UDP-N-acetyl-D-mannosaminouronate. UDP-N-acetyl-D-mannosamine + 2 NAD+ + H2O <=> UDP-N-acetyl-D-mannosaminouronate + 2 NADH + 2 H+ (R03317, EC 1.1.1.336). Catalysed by UDP-N-acetyl-D-mannosaminuronic acid dehydrogenase: wecC (BN49_4572).

[Reaction sequence 10]
(1) UDP-glucose <=> UDP-alpha-D-galactose (R00291, EC 5.1.3.2). Catalysed by UDP-glucose 4-epimerase: galE (BN49_1811).
(2) UDP-alpha-D-galactose <=> UDP-alpha-D-galactofuranose (R00505, EC 5.4.99.9). Catalysed by UDP-galactopyranose mutase: rfbD (BN49_3707).

[Reaction sequence 11 (genes listed for only part of it)]
(1) Sedoheptulose 7-phosphate <=> D-glycero-alpha-D-manno-Heptose 7-phosphate (R09769, EC 5.3.1.28). Catalysed by D-sedoheptulose 7-phosphate isomerase: gmhA.
(2) D-glycero-alpha-D-manno-Heptose 7-phosphate => D-glycero-alpha-D-manno-Heptose 1,7-bisphosphate. Reaction R09770. No gene is listed for this step.
(3) D-glycero-alpha-D-manno-Heptose 1,7-bisphosphate => D-glycero-alpha-D-manno-Heptose 1-phosphate. D-glycero-alpha-D-manno-Heptose 1,7-bisphosphate + H2O <=> D-glycero-alpha-D-manno-Heptose 1-phosphate + Orthophosphate (R09771, EC 3.1.3.83). Catalysed by D-glycero-D-manno-heptose 1,7-bisphosphate phosphatase: gmhB.
(4) D-glycero-alpha-D-manno-Heptose 1-phosphate => GDP-D-glycero-alpha-D-manno-heptose. Reaction R09772. No gene is listed for this step.

[Further reactions]
* 1,6-Anhydro-N-acetyl-beta-muramate => N-Acetylmuramic acid 6-phosphate. ATP + 1,6-Anhydro-N-acetyl-beta-muramate + H2O <=> ADP + N-Acetylmuramic acid 6-phosphate (R12755, EC 2.7.1.170). Catalysed by anhydro-N-acetylmuramic acid kinase: anmK (BN49_3074).
* N-Acetyl-D-glucosamine => N-Acetyl-D-glucosamine 6-phosphate. ATP + N-Acetyl-D-glucosamine <=> ADP + N-Acetyl-D-glucosamine 6-phosphate (R01201, EC 2.7.1.59). Catalysed by N-acetylglucosamine kinase: nagK (BN49_2203).
* UDP-glucuronate <=> UDP-D-galacturonate (R01385, EC 5.1.3.6). Catalysed by UDP-glucuronate 4-epimerase: unnamed protein product (BN49_3711).
* D-Glucose 1-phosphate => ADP-glucose. ATP + D-Glucose 1-phosphate <=> Diphosphate + ADP-glucose (R00948, EC 2.7.7.27). Catalysed by glucose-1-phosphate adenylyltransferase: glgC (BN49_0320).
* alpha-D-Glucose 6-phosphate <=> D-Fructose 6-phosphate (R13199, EC 5.3.1.9). Catalysed by glucose-6-phosphate isomerase: pgi (BN49_5019).
* UDP-L-arabinose <=> UDP-L-arabinofuranose (R09009, EC 5.4.99.9). Catalysed by UDP-galactopyranose mutase: rfbD.
* D-Fructose => D-Fructose 6-phosphate. ATP + D-Fructose <=> ADP + D-Fructose 6-phosphate (R00760, EC 2.7.1.4). Catalysed by fructokinase: unnamed protein product (BN49_1051), yajF (BN49_1311), scrK (BN49_1559).

This pathway is Biosynthesis of nucleotide sugars - Klebsiella pneumoniae Kp52.145.
KEGG pathway kpnk01250
Class: Pathway map

[Modules complete in this genome]
* CMP-KDO biosynthesis, ribulose-5P => CMP-KDO (M00063)
* ADP-LDmanHep biosynthesis, sedoheptulose-7P => ADP-LDmanHep (M00064)
* UDP-Glc biosynthesis, Glc => UDP-Glc (M00549)
* Und-P-alpha-L-Ara4N biosynthesis, UDP-Glc => UDP-L-Ara4FN => Und-P-alpha-L-Ara4N (M00761)
* UDP-Gal biosynthesis, Gal => UDP-Gal (M00554)
* UDP-GlcNAc biosynthesis, prokaryotes, Fru-6P => UDP-GlcNAc (M00909)
* UDP-MurNAc biosynthesis, Fru-6P => UDP-MurNAc (M00995)
* UDP-GlcA/GalA biosynthesis, UDP-Glc => UDP-GlcA => UDP-GalA (M00999)
* UDP-ManNAcA biosynthesis, UDP-GlcNAc => UDP-ManNAcA (M01014)
* UDP-Galf biosynthesis, UDP-Glc => UDP-Galf (M01004)
* dTDP-D-Fuc4NAc biosynthesis, Glc-1P => dTDP-D-Fuc4NAc (M01025)
* GDP-Man biosynthesis, Fru-6P => GDP-Man (M01000)
